Squalene and cholesterol synthesis in Streptococcus pneumoniae GA47281
Subsystem of AGORA2 Streptococcus pneumoniae GA47281, a genome-scale metabolic model of Streptococcus pneumoniae GA47281, version 2.01. It holds 5 reactions and 5 genes.

reaction | equation | compartment | EC | gene rule | PMID
HMGCOAS: Hydroxymethylglutaryl CoA synthase | CoA + H+ + Hydroxymethylglutaryl-CoA <=> Acetoacetyl-CoA + Acetyl-CoA + H2O | cytosol | 2.3.3.10 | SPAR90_RS11210 | -
MEVK1c: Mevalonate Kinase (ATP) Cytosol | ATP + (R)-mevalonate => (R)-5-phosphonatomevalonate(3-) + ADP + H+ | cytosol | - | SPAR90_RS05265 | -
PMEVKc: Phosphomevalonate Kinase, Cytosol | (R)-5-phosphonatomevalonate(3-) + ATP => (R)-5-Diphosphomevalonate + ADP | cytosol | - | SPAR90_RS05275 | -
DPMVDc: Diphosphomevalonate Decarboxylase, Cytosol | (R)-5-Diphosphomevalonate + ATP => ADP + CO2 + Isopentenyl diphosphate + phosphate | cytosol | - | SPAR90_RS05270 | -
IPDDI: Isopentenyl-Diphosphate D-Isomerase | Isopentenyl diphosphate <=> Dimethylallyl diphosphate | cytosol | 5.3.3.2 | SPAR90_RS05280 | -

Genes: SPAR90_RS05270, SPAR90_RS11210, SPAR90_RS05280, SPAR90_RS05265, SPAR90_RS05275